Cardiolipin Biosynthesis CL(20:2(11Z,14Z)/16:0/22:5(4Z,7Z,10Z,13Z,16Z)/22:5(7Z,10Z,13Z,16Z,19Z)) (SMP0220776)

Organism: Homo sapiens
Category: Metabolite Pathway / Metabolic

Summary:
Cardiolipin (CL) is an important component of the inner mitochondrial membrane where it constitutes about 20% of the total lipid composition. It is essential for the optimal function of numerous enzymes that are involved in mitochondrial energy metabolism (Wikipedia). Cardiolipin biosynthesis occurs mainly in the mitochondria, but there also exists an alternative synthesis route for CDP-diacylglycerol that takes place in the endoplasmic reticulum. This second route may supplement this pathway. All membrane-localized enzymes are coloured dark green in the image. First, dihydroxyacetone phosphate (or glycerone phosphate) from glycolysis is used by the cytosolic enzyme glycerol-3-phosphate dehydrogenase [NAD(+)] to synthesize sn-glycerol 3-phosphate. Second, the mitochondrial outer membrane enzyme glycerol-3-phosphate acyltransferase esterifies an acyl-group to the sn-1 position of sn-glycerol 3-phosphate to form 1-acyl-sn-glycerol 3-phosphate (lysophosphatidic acid or LPA). Third, the enzyme 1-acyl-sn-glycerol-3-phosphate acyltransferase converts LPA into phosphatidic acid (PA or 1,2-diacyl-sn-glycerol 3-phosphate) by esterifying an acyl-group to the sn-2 position of the glycerol backbone. PA is then transferred to the inner mitochondrial membrane to continue cardiolipin synthesis. Fourth, magnesium-dependent phosphatidate cytidylyltransferase catalyzes the conversion of PA into CDP-diacylglycerol. Fifth, CDP-diacylglycerol--glycerol-3-phosphate 3-phosphatidyltransferase synthesizes phosphatidylglycerophosphate (PGP). Sixth, phosphatidylglycerophosphatase and protein-tyrosine phosphatase dephosphorylates PGP to form phosphatidylglycerol (PG). Last, cardiolipin synthase catalyzes the synthesis of cardiolipin by transferring a phosphatidyl group from a second CDP-diacylglycerol to PG. It requires a divalent metal cation cofactor.

Reactions among these elements:
1. Dihydroxyacetone phosphate + NADH => Glycerol 3-phosphate + NAD; enzyme: Glycerol-3-phosphate dehydrogenase [NAD(+)], cytoplasmic (GPD1)
2. Eicosadienoyl-CoA + Glycerol 3-phosphate => Coenzyme A + LysoPA(20:2(11Z,14Z)/0:0); enzyme: Glycerol-3-phosphate acyltransferase (GPAM)

Proteins:
Glycerol-3-phosphate dehydrogenase [NAD(+)], cytoplasmic (GPD1, P21695); 1-Acyl-sn-glycerol-3-phosphate acyltransferase epsilon (AGPAT5, Q9NUQ2); Phosphatidate cytidylyltransferase 2 (CDS2, O95674); CDP-diacylglycerol--glycerol-3-phosphate 3-phosphatidyltransferase, mitochondrial (PGS1, Q32NB8); Phosphatidylglycerophosphatase and protein-tyrosine phosphatase 1 (PTPMT1, Q8WUK0); Cardiolipin synthase (CRLS1, Q9UJA2); Glycerol-3-phosphate acyltransferase

Genes in the diagram:
GPAM

Metabolites:
CDP-DG(22:5(4Z,7Z,10Z,13Z,16Z)/22:5(7Z,10Z,13Z,16Z,19Z)); Coenzyme A; Cytidine monophosphate; Cytidine triphosphate; Dihydroxyacetone phosphate; Eicosadienoyl-CoA; Glycerol 3-phosphate; Hydrogen Ion; LysoPA(20:2(11Z,14Z)/0:0); NAD; NADH; PA(20:2(11Z,14Z)/16:0); PG(16:0/16:0); Phosphate; Pyrophosphate; Water

References:
PMID 16678169, PMID 21173190, PMID 22409430, PMID 18238778, PMID 16460752, PMID 24549054, PMID 7772607, PMID 14702039, PMID 17974005